A KEGG organism pathway
Organism: Variovorax sp. PAMC26660 (Prokaryotes > Bacteria > Betaproteobacteria > Variovorax)
Genes are placed on KEGG's reference pathway by orthology. The organism may not use every step.
Only part of this genome's gene assignments is listed here.

Reaction sequence 1 (genes listed for only part of it):
Step 1: L-Leucine <=> 4-Methyl-2-oxopentanoate. L-Leucine + 2-Oxoglutarate <=> 4-Methyl-2-oxopentanoate + L-Glutamate (R01090, EC 2.6.1.42). Catalysed by branched-chain amino acid aminotransferase: H7F35_13375.
Step 2: 4-Methyl-2-oxopentanoate + Enzyme N6-(lipoyl)lysine => [Dihydrolipoyllysine-residue (2-methylpropanoyl)transferase] S-(3-methylbutanoyl)dihydrolipoyllysine. Reaction R07601 then R07602.
Step 3: [Dihydrolipoyllysine-residue (2-methylpropanoyl)transferase] S-(3-methylbutanoyl)dihydrolipoyllysine => 3-Methylbutanoyl-CoA + Enzyme N6-(dihydrolipoyl)lysine. Reaction R04097.
Step 4: Enzyme N6-(dihydrolipoyl)lysine => Enzyme N6-(lipoyl)lysine. Enzyme N6-(dihydrolipoyl)lysine + NAD+ <=> Enzyme N6-(lipoyl)lysine + NADH + H+ (R07618, EC 1.8.1.4). Catalysed by dihydrolipoyl dehydrogenase: lpdA (H7F35_26675), lpdA (H7F35_26730).
Step 5: From the product of step 3: 3-Methylbutanoyl-CoA => 3-Methylcrotonyl-CoA. 3-Methylbutanoyl-CoA + FAD <=> 3-Methylcrotonyl-CoA + FADH2 (R04095, EC 1.3.8.7). Catalysed by acyl-CoA dehydrogenase: H7F35_08015, H7F35_13785, H7F35_28745.
Step 6: 3-Methylcrotonyl-CoA => 3-Methylglutaconyl-CoA. Reaction R04138.
Step 7: 3-Methylglutaconyl-CoA <=> (S)-3-Hydroxy-3-methylglutaryl-CoA. Reaction R02085.
Step 8: (S)-3-Hydroxy-3-methylglutaryl-CoA => Acetoacetate. (S)-3-Hydroxy-3-methylglutaryl-CoA <=> Acetyl-CoA + Acetoacetate (R01360, EC 4.1.3.4). Catalysed by hydroxymethylglutaryl-CoA lyase: H7F35_08010, H7F35_14865, H7F35_22805, H7F35_24975.

Reaction sequence 2 (genes listed for only part of it):
Step 1: Propanoyl-CoA => (S)-Methylmalonyl-CoA. ATP + Propanoyl-CoA + HCO3- <=> ADP + Orthophosphate + (S)-Methylmalonyl-CoA (R01859, EC 6.4.1.3). Catalysed by propionyl-CoA carboxylase alpha subunit: accC (H7F35_26510); propionyl-CoA carboxylase beta subunit: H7F35_26505; acetyl-CoA/propionyl-CoA/long-chain acyl-CoA carboxylase, biotin carboxylase, biotin carboxyl carrier protein: H7F35_10305.
Step 2: (S)-Methylmalonyl-CoA <=> (R)-Methylmalonyl-CoA. Reaction R02765.
Step 3: (R)-Methylmalonyl-CoA <=> Succinyl-CoA (R00833, EC 5.4.99.2). Catalysed by methylmalonyl-CoA mutase: scpA (H7F35_26485).

Further reactions:
(S)-2-Methylbutanoyl-CoA => 2-Methylbut-2-enoyl-CoA. (S)-2-Methylbutanoyl-CoA + Acceptor <=> 2-Methylbut-2-enoyl-CoA + Reduced acceptor (R03172, EC 1.3.8.1, 1.3.8.7). Catalysed by butyryl-CoA dehydrogenase: H7F35_08160; acyl-CoA dehydrogenase: H7F35_08015, H7F35_13785, H7F35_28745.
2-Methylbut-2-enoyl-CoA => (2S,3S)-3-Hydroxy-2-methylbutanoyl-CoA. (2S,3S)-3-Hydroxy-2-methylbutanoyl-CoA <=> 2-Methylbut-2-enoyl-CoA + H2O (R04204, EC 4.2.1.17). Catalysed by enoyl-CoA hydratase: H7F35_07475.
2-Methylacetoacetyl-CoA => Propanoyl-CoA + Acetyl-CoA. Propanoyl-CoA + Acetyl-CoA <=> CoA + 2-Methylacetoacetyl-CoA (R00927, EC 2.3.1.16). Catalysed by acetyl-CoA acyltransferase: H7F35_07585, H7F35_14795, H7F35_16340, H7F35_30320, H7F35_16135, H7F35_23725.
Acetyl-CoA <=> Acetoacetyl-CoA. 2 Acetyl-CoA <=> CoA + Acetoacetyl-CoA (R00238, EC 2.3.1.16, 2.3.1.9). Catalysed by acetyl-CoA C-acetyltransferase: H7F35_07585, H7F35_08170, H7F35_14795, H7F35_16340, H7F35_22195, H7F35_23620, H7F35_25900, H7F35_28655, H7F35_30320; acetyl-CoA acyltransferase: H7F35_07585, H7F35_14795, H7F35_16340, H7F35_30320, H7F35_16135, H7F35_23725.
2-Methylpropanoyl-CoA => 2-Methylprop-2-enoyl-CoA. 2-Methylpropanoyl-CoA + Acceptor <=> 2-Methylprop-2-enoyl-CoA + Reduced acceptor (R02661, EC 1.3.8.1, 1.3.8.7). Catalysed by butyryl-CoA dehydrogenase: H7F35_08160; acyl-CoA dehydrogenase: H7F35_08015, H7F35_13785, H7F35_28745.
2-Methylprop-2-enoyl-CoA => (S)-3-Hydroxyisobutyryl-CoA. 2-Methylprop-2-enoyl-CoA + H2O <=> (S)-3-Hydroxyisobutyryl-CoA (R04224, EC 4.2.1.17). Catalysed by enoyl-CoA hydratase: H7F35_07475.
(S)-3-Hydroxyisobutyrate <=> (S)-Methylmalonate semialdehyde. (S)-3-Hydroxyisobutyrate + NAD+ <=> (S)-Methylmalonate semialdehyde + NADH + H+ (R05066, EC 1.1.1.31). Catalysed by 3-hydroxyisobutyrate dehydrogenase: mmsB (H7F35_25075).
(S)-Methylmalonate semialdehyde => Methylmalonate. (S)-Methylmalonate semialdehyde + NAD+ + H2O <=> Methylmalonate + NADH + H+ (R03869, EC 1.2.1.3). Catalysed by aldehyde dehydrogenase (NAD+): H7F35_03075, H7F35_06985, H7F35_21830, H7F35_27510.
3-Methylcrotonyl-CoA <=> 3-Hydroxyisovaleryl-CoA. 3-Hydroxyisovaleryl-CoA <=> 3-Methylcrotonyl-CoA + H2O (R04137, EC 4.2.1.17). Catalysed by enoyl-CoA hydratase: H7F35_07475.
Acetoacetate <=> Acetoacetyl-CoA. Succinyl-CoA + Acetoacetate <=> Succinate + Acetoacetyl-CoA (R00410, EC 2.8.3.5). Catalysed by 3-oxoacid CoA-transferase subunit A: H7F35_25025; 3-oxoacid CoA-transferase subunit B: H7F35_25030.
Acetoacetate => Acetoacetyl-CoA. ATP + Acetoacetate + CoA <=> AMP + Diphosphate + Acetoacetyl-CoA (R01357, EC 6.2.1.16). Catalysed by acetoacetyl-CoA synthetase: H7F35_12495.
L-Valine <=> 3-Methyl-2-oxobutanoic acid. L-Valine + 2-Oxoglutarate <=> 3-Methyl-2-oxobutanoic acid + L-Glutamate (R01214, EC 2.6.1.42). Catalysed by branched-chain amino acid aminotransferase: H7F35_13375.
2-Methyl-3-oxopropanoate => Propanoyl-CoA. 2-Methyl-3-oxopropanoate + CoA + NAD+ <=> Propanoyl-CoA + CO2 + NADH + H+ (R00922, EC 1.2.1.27). Catalysed by malonate-semialdehyde dehydrogenase (acetylating) / methylmalonate-semialdehyde dehydrogenase: H7F35_13640, H7F35_21065, H7F35_25055.
L-Isoleucine <=> (S)-3-Methyl-2-oxopentanoic acid. L-Isoleucine + 2-Oxoglutarate <=> (S)-3-Methyl-2-oxopentanoic acid + L-Glutamate (R02199, EC 2.6.1.42). Catalysed by branched-chain amino acid aminotransferase: H7F35_13375.
L-3-Aminoisobutanoate <=> (S)-Methylmalonate semialdehyde. L-Alanine + (S)-Methylmalonate semialdehyde <=> Pyruvate + L-3-Aminoisobutanoate (R04187, EC 2.6.1.18). Catalysed by beta-alanine--pyruvate transaminase: H7F35_08545, H7F35_21070.

The pathway described above: Valine, leucine and isoleucine degradation - Variovorax sp. PAMC26660
KEGG pathway vaz00280
Class: Metabolism > Amino acid metabolism
